AGORA2 Staphylococcus aureus M0066: Glutathione metabolism
Organism: Staphylococcus aureus M0066
6 reactions and 4 genes.

- L-3-Cyanoalanine + L-glutamate + H+ <-> gamma-Glutamyl-beta-cyanoalanine + H2O in the cytosol. (5-Glutamyl)-peptide:amino-acid 5-glutamyltransferase (EC 2.3.2.2), encoded by SWM_RS07770.
- L-3-Cyanoalanine + L-glutamate + 2 H+ -> gamma-Glutamyl-3-aminopropiononitrile + CO2 + H2O in the cytosol. (5-Glutamyl)-peptide:amino-acid 5-glutamyltransferase (EC 2.3.2.2), encoded by SWM_RS07770.
- L-cysteinylglycine + H2O -> L-cysteine + Glycine in the cytosol. Alanyl Aminopeptidase (Cys-Gly) (EC 3.4.11.1, 3.4.11.2, 3.4.11.23, 3.4.13.-, 3.4.13.18), encoded by SWM_RS16620 or SWM_RS11250 or SWM_RS14735.
- ATP + L-cysteine + L-glutamate -> ADP + gamma-L-Glutamyl-L-cysteine + H+ + phosphate in the cytosol. Gamma-Glutamylcysteine Synthetase (EC 6.3.2.2), no gene assigned.
- ATP + gamma-L-Glutamyl-L-cysteine + Glycine -> ADP + Reduced glutathione + H+ + phosphate in the cytosol. Glutathione Synthetase (EC 6.3.2.3), no gene assigned.
- L-cysteinylglycine + L-glutamate -> Reduced glutathione + H2O in the cytosol. Gamma-glutamyltransferase (EC 2.3.2.2), encoded by SWM_RS07770.